One subsystem of SRR9275458.asm1 (Gibbons-Lab/2021_microbiome_course_data), a genome-scale metabolic model of an organism or community that the file does not name: 68 reactions and 2 genes.
The model file names no subsystems; reactions are grouped by the subsystem or pathway that their identifiers have in BiGG, VMH, KEGG or MetaCyc, so a group may be only a fragment of its pathway.

1. 3R  3 Hydroxyacyl CoANADP oxidoreductase, EC 1.1.1.36
   3-Oxodecanoyl-CoA + H+ + NADPH <=> (R)-Hydroxydecanoyl-CoA + NADP+  (cytosol)
   Genes: k141_13_103

2. R hydroxy acyl CoA thioesterase  C100
   (R)-Hydroxydecanoyl-CoA + H2O => 3 hydroxydecanoic acid + CoA + H+  (cytosol)
   Genes: k141_15_281

3. R 3 Hydroxyacid Acyl CoA Synthetase  C100
   3 hydroxydecanoic acid + ATP + CoA => (R)-Hydroxydecanoyl-CoA + AMP + Diphosphate  (cytosol)

4. R  Hydroxyacyl CoANADP oxidoreductase
   3-Oxododecanoyl-CoA + H+ + NADPH <=> (R)-3-Hydroxydodecanoyl-CoA + NADP+  (cytosol)
   Genes: k141_13_103

5. R hydroxy acyl CoA thioesterase  C120
   (R)-3-Hydroxydodecanoyl-CoA + H2O => 3 Hydroxydodecanoic acid + CoA + H+  (cytosol)
   Genes: k141_15_281

6. R 3 Hydroxyacid Acyl CoA Synthetase  C120
   3 Hydroxydodecanoic acid + ATP + CoA => (R)-3-Hydroxydodecanoyl-CoA + AMP + Diphosphate  (cytosol)

7. R  Hydroxyacyl CoANADP oxidoreductase
   3 oxo 5Z dodedecenyl CoA + H+ + NADPH <=> (R)-Hydroxydodecanoyl-5-en-CoA + NADP+  (cytosol)
   Genes: k141_13_103

8. R hydroxy acyl CoA thioesterase  C121
   (R)-Hydroxydodecanoyl-5-en-CoA + H2O => 3 Hydroxydodecanoic 5 en acid + CoA + H+  (cytosol)
   Genes: k141_15_281

9. R 3 Hydroxyacid Acyl CoA Synthetase  C121
   3 Hydroxydodecanoic 5 en acid + ATP + CoA => (R)-Hydroxydodecanoyl-5-en-CoA + AMP + Diphosphate  (cytosol)

10. R  Hydroxyacyl CoANADP oxidoreductase
   3 oxo 6Z dodedecenyl CoA + H+ + NADPH <=> 3 hydroxy 6Z dodedecenyl CoA + NADP+  (cytosol)
   Genes: k141_13_103

11. R hydroxy acyl CoA thioesterase  C121d6
   3 hydroxy 6Z dodedecenyl CoA + H2O => 3 Hydroxydodecanoic 6 en acid + CoA + H+  (cytosol)
   Genes: k141_15_281

12. R 3 Hydroxyacid Acyl CoA Synthetase  C121d6
   3 Hydroxydodecanoic 6 en acid + ATP + CoA => 3 hydroxy 6Z dodedecenyl CoA + AMP + Diphosphate  (cytosol)

13. 3R  3 Hydroxyacyl CoANADP oxidoreductase, EC 1.1.1.36
   3-Oxotetradecanoyl-CoA + H+ + NADPH <=> (R)-3-hydroxytetradecanoyl-coa + NADP+  (cytosol)
   Genes: k141_13_103

14. 3 hydroxyacyl Coa dehydratase   3R  3 hydroxytetradecanoyl CoA
   (R)-3-hydroxytetradecanoyl-coa <=> H2O + Trans-Tetradec-2-enoyl-CoA  (cytosol)

15. R hydroxy acyl CoA thioesterase  C140
   (R)-3-hydroxytetradecanoyl-coa + H2O => 3 Hydroxytetradecanoic acid + CoA + H+  (cytosol)
   Genes: k141_15_281

16. R  Hydroxyacyl CoANADP oxidoreductase
   3 oxo 5Z tetradecenyl CoA + H+ + NADPH <=> 3 hydroxy 5Z tetradecenyl CoA + NADP+  (cytosol)
   Genes: k141_13_103

17. R hydroxy acyl CoA thioesterase  C141
   3 hydroxy 5Z tetradecenyl CoA + H2O => 3 hydroxy 5Z tetradecenic acid + CoA + H+  (cytosol)
   Genes: k141_15_281

18. R 3 Hydroxyacid Acyl CoA Synthetase  C141
   3 hydroxy 5Z tetradecenic acid + ATP + CoA => 3 hydroxy 5Z tetradecenyl CoA + AMP + Diphosphate  (cytosol)

19. R  Hydroxyacyl CoANADP oxidoreductase
   3 oxo 7Z tetradecenyl CoA + H+ + NADPH <=> (R)-3-hydroxy-cis-myristol-7-eoyl-CoA + NADP+  (cytosol)
   Genes: k141_13_103

20. R hydroxy acyl CoA thioesterase  C141
   (R)-3-hydroxy-cis-myristol-7-eoyl-CoA + H2O => 3 hydroxy cis myristol 7 en + CoA + H+  (cytosol)
   Genes: k141_15_281

21. R 3 Hydroxyacid Acyl CoA Synthetase  C141
   3 hydroxy cis myristol 7 en + ATP + CoA => (R)-3-hydroxy-cis-myristol-7-eoyl-CoA + AMP + Diphosphate  (cytosol)

22. R  Hydroxyacyl CoANADP oxidoreductase
   3 oxo 5Z 8Z tetradec dienyl CoA + H+ + NADPH <=> 3 hydroxy 5Z 8Z tetradecedienyl CoA + NADP+  (cytosol)
   Genes: k141_13_103

23. R hydroxy acyl CoA thioesterase  C142
   3 hydroxy 5Z 8Z tetradecedienyl CoA + H2O => 3 hydroxy 5Z 8Z tetradecedienic acid + CoA + H+  (cytosol)
   Genes: k141_15_281

24. R 3 Hydroxyacid Acyl CoA Synthetase  C142
   3 hydroxy 5Z 8Z tetradecedienic acid + ATP + CoA => 3 hydroxy 5Z 8Z tetradecedienyl CoA + AMP + Diphosphate  (cytosol)

25. 3R  3 Hydroxyacyl CoANADP oxidoreductase, EC 1.1.1.36
   3-Oxohexanoyl-CoA + H+ + NADPH <=> (R)-Hydroxyhexanoyl-CoA + NADP+  (cytosol)
   Genes: k141_13_103

26. R hydroxy acyl CoA thioesterase  C60
   (R)-Hydroxyhexanoyl-CoA + H2O => 3 hydroxyhexanoic acid + CoA + H+  (cytosol)
   Genes: k141_15_281

27. R 3 Hydroxyacid Acyl CoA Synthetase  C60
   3 hydroxyhexanoic acid + ATP + CoA => (R)-Hydroxyhexanoyl-CoA + AMP + Diphosphate  (cytosol)

28. 3R  3 Hydroxyacyl CoANADP oxidoreductase
   3 oxoheptanoyl CoA + H+ + NADPH <=> 3 Hydroxyheptanoyl CoA + NADP+  (cytosol)
   Genes: k141_13_103

29. R hydroxy acyl CoA thioesterase  C70
   3 Hydroxyheptanoyl CoA + H2O => 3 hydroxyheptanoic acid + CoA + H+  (cytosol)
   Genes: k141_15_281

30. R 3 Hydroxyacid Acyl CoA Synthetase  C70
   3 hydroxyheptanoic acid + ATP + CoA => 3 Hydroxyheptanoyl CoA + AMP + Diphosphate  (cytosol)

31. 3R  3 Hydroxyacyl CoANADP oxidoreductase, EC 1.1.1.36
   3-Oxooctanoyl-CoA + H+ + NADPH <=> (R)-Hydroxyoctanoyl-CoA + NADP+  (cytosol)
   Genes: k141_13_103

32. R hydroxy acyl CoA thioesterase  C80
   (R)-Hydroxyoctanoyl-CoA + H2O => 3 hydroxyoctanoic acid + CoA + H+  (cytosol)
   Genes: k141_15_281

33. 3R  3 Hydroxyacyl CoANADP oxidoreductase
   3 Oxononanoyl CoA + H+ + NADPH <=> 3 Hydroxynonanoyl CoA + NADP+  (cytosol)
   Genes: k141_13_103

34. R hydroxy acyl CoA thioesterase  C90
   3 Hydroxynonanoyl CoA + H2O => 3 hydroxynonanoic acid + CoA + H+  (cytosol)
   Genes: k141_15_281

35. R 3 Hydroxyacid Acyl CoA Synthetase  C90
   3 hydroxynonanoic acid + ATP + CoA => 3 Hydroxynonanoyl CoA + AMP + Diphosphate  (cytosol)

36. R  Hydroxyacyl CoANADP oxidoreductase
   3 Oxophenyldecanoyl CoA + H+ + NADPH <=> 3 Hydroxyphenyldecanoyl CoA + NADP+  (cytosol)
   Genes: k141_13_103

37. R hydroxy phenyl acyl CoA thioesterase  Phenyl C100
   3 Hydroxyphenyldecanoyl CoA + H2O => 3 Hydroxy 10 phenyldecanoic acid + CoA + H+  (cytosol)
   Genes: k141_15_281

38. R 3 Hydroxyacid Acyl CoA Synthetase  Phenyl C100
   3 Hydroxy 10 phenyldecanoic acid + ATP + CoA => 3 Hydroxyphenyldecanoyl CoA + AMP + Diphosphate  (cytosol)

39. R  Hydroxyacyl CoANADP oxidoreductase
   3 Oxophenylbutanoyl CoA + H+ + NADPH <=> 3 Hydroxyphenylbutanoyl CoA + NADP+  (cytosol)
   Genes: k141_13_103

40. R hydroxy phenyl acyl CoA thioesterase  Phenyl C40
   3 Hydroxyphenylbutanoyl CoA + H2O => 3 Hydroxyphenylbutanoic acid + CoA + H+  (cytosol)
   Genes: k141_15_281

41. R 3 Hydroxyacid Acyl CoA Synthetase  Phenyl C40
   3 Hydroxyphenylbutanoic acid + ATP + CoA => 3 Hydroxyphenylbutanoyl CoA + AMP + Diphosphate  (cytosol)

42. R  Hydroxyacyl CoANADP oxidoreductase
   3 Oxophenylpentanoyl CoA + H+ + NADPH <=> 3 Hydroxyphenylpentanoyl CoA + NADP+  (cytosol)
   Genes: k141_13_103

43. R hydroxy phenyl acyl CoA thioesterase  Phenyl C50
   3 Hydroxyphenylpentanoyl CoA + H2O => 3 Hydroxy 5 phenylpentanoic acic + CoA + H+  (cytosol)
   Genes: k141_15_281

44. R 3 Hydroxyacid Acyl CoA Synthetase  Phenyl C50
   3 Hydroxy 5 phenylpentanoic acic + ATP + CoA => 3 Hydroxyphenylpentanoyl CoA + AMP + Diphosphate  (cytosol)

45. R  Hydroxyacyl CoANADP oxidoreductase
   3 Oxophenylhexanoyl CoA + H+ + NADPH <=> 3 Hydroxyphenylhexanoyl CoA + NADP+  (cytosol)
   Genes: k141_13_103

46. R hydroxy phenyl acyl CoA thioesterase  Phenyl C60
   3 Hydroxyphenylhexanoyl CoA + H2O => 3 Hydroxy 6 phenylhexanoic acid + CoA + H+  (cytosol)
   Genes: k141_15_281

47. R 3 Hydroxyacid Acyl CoA Synthetase  Phenyl C60
   3 Hydroxy 6 phenylhexanoic acid + ATP + CoA => 3 Hydroxyphenylhexanoyl CoA + AMP + Diphosphate  (cytosol)

48. R  Hydroxyacyl CoANADP oxidoreductase
   3 Oxophenylheptanoyl CoA + H+ + NADPH <=> 3 Hydroxyphenylheptanoyl CoA + NADP+  (cytosol)
   Genes: k141_13_103

49. R hydroxy phenyl acyl CoA thioesterase  Phenyl C70
   3 Hydroxyphenylheptanoyl CoA + H2O => 3 Hydroxy 7 phenylheptanoic acid + CoA + H+  (cytosol)
   Genes: k141_15_281

50. R 3 Hydroxyacid Acyl CoA Synthetase  Phenyl C70
   3 Hydroxy 7 phenylheptanoic acid + ATP + CoA => 3 Hydroxyphenylheptanoyl CoA + AMP + Diphosphate  (cytosol)

51. R  Hydroxyacyl CoANADP oxidoreductase
   3 Oxophenyloctanoyl CoA + H+ + NADPH <=> 3 Hydroxyphenyloctanoyl CoA + NADP+  (cytosol)
   Genes: k141_13_103

52. R hydroxy phenyl acyl CoA thioesterase  Phenyl C80
   3 Hydroxyphenyloctanoyl CoA + H2O => 3 Hydroxy 8 phenyloctanoic acid + CoA + H+  (cytosol)
   Genes: k141_15_281

53. R 3 Hydroxyacid Acyl CoA Synthetase  Phenyl C80
   3 Hydroxy 8 phenyloctanoic acid + ATP + CoA => 3 Hydroxyphenyloctanoyl CoA + AMP + Diphosphate  (cytosol)

54. R  Hydroxyacyl CoANADP oxidoreductase
   3 Oxophenylnonanoyl CoA + H+ + NADPH <=> 3 Hydroxyphenylnonanoyl CoA + NADP+  (cytosol)
   Genes: k141_13_103

55. R hydroxy phenyl acyl CoA thioesterase  Phenyl C90
   3 Hydroxyphenylnonanoyl CoA + H2O => 3 Hydroxy 9 phenylnonanoic acid + CoA + H+  (cytosol)
   Genes: k141_15_281

56. R 3 Hydroxyacid Acyl CoA Synthetase  Phenyl C90
   3 Hydroxy 9 phenylnonanoic acid + ATP + CoA => 3 Hydroxyphenylnonanoyl CoA + AMP + Diphosphate  (cytosol)

57. R  Hydroxyacyl CoANADP oxidoreductase
   3 Oxo 6 acetylthiohexanoyl CoA + H+ + NADPH <=> 3 Hydroxy 6 acetylthiohexanoyl CoA + NADP+  (cytosol)
   Genes: k141_13_103

58. R hydroxy acetylthio acyl CoA thioesterase  Acetylthio C60
   3 Hydroxy 6 acetylthiohexanoyl CoA + H2O => 3 Hydroxy 6acetylthiohexanoic acid + CoA + H+  (cytosol)
   Genes: k141_15_281

59. R 3 Hydroxyacid Acyl CoA Synthetase  Acetylthio C60
   3 Hydroxy 6acetylthiohexanoic acid + ATP + CoA => 3 Hydroxy 6 acetylthiohexanoyl CoA + AMP + Diphosphate  (cytosol)

60. R 3 Hydroxyacid Acyl CoA Synthetase  C101
   3 Hydroxy 4Z decenic acid + ATP + CoA => 3 Hydroxy 4Z decenoyl CoA + AMP + Diphosphate  (cytosol)

61. 3 hydroxyacyl Coa dehydratase   R  3 hydroxy  4Z  decenyl CoA
   3 Hydroxy 4Z decenoyl CoA <=> 2 trans 4 cis decadienoyl CoA + H2O  (cytosol)

62. R hydroxy phenyl acyl CoA thioesterase  C101
   3 Hydroxy 4Z decenoyl CoA + H2O => 3 Hydroxy 4Z decenic acid + CoA + H+  (cytosol)
   Genes: k141_15_281

63. R 3 Hydroxyacid Acyl CoA Synthetase  C160
   3 Hydroxyhexadecanoic acid + ATP + CoA => 3 Hydroxyhexadecanoyl CoA + AMP + Diphosphate  (cytosol)

64. R hydroxy acyl CoA thioesterase  C160
   3 Hydroxyhexadecanoyl CoA + H2O => 3 Hydroxyhexadecanoic acid + CoA + H+  (cytosol)
   Genes: k141_15_281

65. R 3 Hydroxyacid Acyl CoA Synthetase  C50
   3 Hydroxypentanoic acid + ATP + CoA => 3 Hydroxpypentoyl CoA + AMP + Diphosphate  (cytosol)

66. R hydroxy acyl CoA thioesterase  C50
   3 Hydroxpypentoyl CoA + H2O => 3 Hydroxypentanoic acid + CoA + H+  (cytosol)
   Genes: k141_15_281

67. R 3 Hydroxyacid Acyl CoA Synthetase  Acetylthio C40
   3 Hydroxy 4 acetylthiobutanoic acid + ATP + CoA => 3 Hydroxy 4 acetylthiobutanyl CoA + AMP + Diphosphate  (cytosol)

68. R hydroxy acetylthio acyl CoA thioesterase  Acetylthio C40
   3 Hydroxy 4 acetylthiobutanyl CoA + H2O => 3 Hydroxy 4 acetylthiobutanoic acid + CoA + H+  (cytosol)
   Genes: k141_15_281

Subsystem: PHAs Metabolism